A KEGG organism pathway
Organism: Burkholderia sp. MS389 (Prokaryotes > Bacteria > Betaproteobacteria > Burkholderia)
Projected from a reference pathway through KEGG orthologs, so not all of it need apply to this organism.
Only part of this genome's gene assignments is listed here.

Reactions:
* Geranylgeranyl diphosphate => Prephytoene diphosphate. 2 Geranylgeranyl diphosphate <=> Diphosphate + Prephytoene diphosphate (R02065, EC 2.5.1.32). Catalysed by 15-cis-phytoene synthase: hpnD (GJG85_10240).
* Prephytoene diphosphate => 15-cis-Phytoene. Prephytoene diphosphate <=> Diphosphate + 15-cis-Phytoene (R04218, EC 2.5.1.32). Catalysed by 15-cis-phytoene synthase: hpnD.
* Prephytoene diphosphate => 15-cis-Phytoene. Prephytoene diphosphate <=> all-trans-Phytoene + Diphosphate (R07270, EC 2.5.1.32). Catalysed by 15-cis-phytoene synthase: hpnD.

Name of this pathway: Carotenoid biosynthesis - Burkholderia sp. MS389
KEGG pathway burm00906
Class: Metabolism > Metabolism of terpenoids and polyketides
